# Cardiolipin Biosynthesis CL(16:0/18:0/18:1(9Z)/18:1(9Z)) (SMP0083565, PW084583)

Organism: Caenorhabditis elegans
Category: Metabolite Pathway / Metabolic

## Summary
Cardiolipin (CL) is an important component of the inner mitochondrial membrane where it constitutes about 20% of the total lipid composition. It is essential for the optimal function of numerous enzymes that are involved in mitochondrial energy metabolism (Wikipedia). Cardiolipin biosynthesis occurs mainly in the mitochondria, but there also exists an alternative synthesis route for CDP-diacylglycerol that takes place in the endoplasmic reticulum. This second route may supplement this pathway. All membrane-localized enzymes are coloured dark green in the image. First, dihydroxyacetone phosphate (or glycerone phosphate) from glycolysis is used by the cytosolic enzyme glycerol-3-phosphate dehydrogenase [NAD(+)] to synthesize sn-glycerol 3-phosphate. Second, the mitochondrial outer membrane enzyme glycerol-3-phosphate acyltransferase esterifies an acyl-group to the sn-1 position of sn-glycerol 3-phosphate to form 1-acyl-sn-glycerol 3-phosphate (lysophosphatidic acid or LPA). Third, the enzyme 1-acyl-sn-glycerol-3-phosphate acyltransferase converts LPA into phosphatidic acid (PA or 1,2-diacyl-sn-glycerol 3-phosphate) by esterifying an acyl-group to the sn-2 position of the glycerol backbone. PA is then transferred to the inner mitochondrial membrane to continue cardiolipin synthesis. Fourth, magnesium-dependent phosphatidate cytidylyltransferase catalyzes the conversion of PA into CDP-diacylglycerol. Fifth, CDP-diacylglycerol--glycerol-3-phosphate 3-phosphatidyltransferase synthesizes phosphatidylglycerophosphate (PGP). Sixth, phosphatidylglycerophosphatase and protein-tyrosine phosphatase dephosphorylates PGP to form phosphatidylglycerol (PG). Last, cardiolipin synthase catalyzes the synthesis of cardiolipin by transferring a phosphatidyl group from a second CDP-diacylglycerol to PG.

## Reactions and transport
1. NADH + Dihydroxyacetone phosphate + Hydrogen Ion => NAD + Glycerol 3-phosphate; catalysed by Glycerol-3-phosphate dehydrogenase [NAD(+)], cytoplasmic (gpdh-2)
2. Palmityl-CoA + Glycerol 3-phosphate => Coenzyme A + LPA(16:0/0:0); catalysed by Probable glycerol-3-phosphate acyltransferase, mitochondrial (acl-6)
3. Stearoyl-CoA + LPA(16:0/0:0) => Coenzyme A + PA(16:0/18:0); catalysed by Putative 1-acyl-sn-glycerol-3-phosphate acyltransferase acl-1 (acl-1)
4. Transport: PA(16:0/18:0) [Mitochondrial Outer Membrane] => PA(16:0/18:0) [Mitochondrial Inner Membrane]
5. Cytidine triphosphate + PA(16:0/18:0) => CDP-DG(16:0/18:0) + Pyrophosphate; catalysed by Phosphatidate cytidylyltransferase (cdgs-1); EC 2.7.7.41
6. CDP-DG(16:0/18:0) + Glycerol 3-phosphate => Cytidine monophosphate + PGP(16:0/18:0); catalysed by CDP-diacylglycerol--glycerol-3-phosphate 3-phosphatidyltransferase (pgs-1); EC 2.7.8.5
7. Water + PGP(16:0/18:0) => PG(16:0/18:0) + Phosphate; catalysed by Uncharacterized protein (F13D11.3)
8. CDP-DG(18:1(9Z)/18:1(9Z)) + PG(16:0/18:0) => Cytidine monophosphate + CL(16:0/18:0/18:1(9Z)/18:1(9Z)); catalysed by Probable cardiolipin synthase (CMP-forming) (crls-1)

## Linked pathways
Glycolysis via Dihydroxyacetone phosphate

## Proteins
Probable glycerol-3-phosphate dehydrogenase 2 (gpdh-2, P34517); Probable cardiolipin synthase (CMP-forming) (crls-1, O01916); Uncharacterized protein (F13D11.3, Q19388); CDP-diacylglycerol--glycerol-3-phosphate 3-phosphatidyltransferase (pgs-1, Q9BL79); Phosphatidate cytidylyltransferase (cdgs-1, P53439); Putative 1-acyl-sn-glycerol-3-phosphate acyltransferase acl-1 (acl-1, Q93841); Probable glycerol-3-phosphate acyltransferase, mitochondrial (acl-6, Q22949)

## Metabolites
CDP-DG(16:0/18:0); CDP-DG(18:1(9Z)/18:1(9Z)); CL(16:0/18:0/18:1(9Z)/18:1(9Z)); Coenzyme A; Cytidine monophosphate; Cytidine triphosphate; Dihydroxyacetone phosphate; Glycerol 3-phosphate; Hydrogen Ion; LPA(16:0/0:0); NAD; NADH; PA(16:0/18:0); PG(16:0/18:0); PGP(16:0/18:0); Palmityl-CoA; Phosphate; Pyrophosphate; Stearoyl-CoA; Water

## References
PMID 22409430, PMID 28978773, PMID 26121959, PMID 7906398, PMID 9851916, PMID 24449268